# Lysine degradation - Psychrobacillus sp. INOP01
KEGG pathway psyb00310
Organism: Psychrobacillus sp. INOP01 (Prokaryotes > Bacteria > Bacilli > Psychrobacillus)
Genes are placed on KEGG's reference pathway by orthology. The organism may not use every step.
Class: Metabolism > Amino acid metabolism

## Reactions
* Acetoacetyl-CoA => Acetyl-CoA. 2 Acetyl-CoA <=> CoA + Acetoacetyl-CoA (R00238, EC 2.3.1.9). Catalysed by acetyl-CoA C-acetyltransferase: KD050_07555, KD050_12890, KD050_14355, KD050_19130.
* L-Lysine <=> D-Lysine (R00460, EC 5.1.1.10). Catalysed by amino-acid racemase: KD050_01130.
* [Dihydrolipoyllysine-residue succinyltransferase] S-glutaryldihydrolipoyllysine => Glutaryl-CoA. Glutaryl-CoA + Enzyme N6-(dihydrolipoyl)lysine <=> CoA + [Dihydrolipoyllysine-residue succinyltransferase] S-glutaryldihydrolipoyllysine (R02571, EC 2.3.1.61). Catalysed by 2-oxoglutarate dehydrogenase E2 component (dihydrolipoamide succinyltransferase): odhB (KD050_20395).
* Enzyme N6-(dihydrolipoyl)lysine => Enzyme N6-(lipoyl)lysine. Enzyme N6-(dihydrolipoyl)lysine + NAD+ <=> Enzyme N6-(lipoyl)lysine + NADH + H+ (R07618, EC 1.8.1.4). Catalysed by dihydrolipoyl dehydrogenase: lpdA (KD050_01810), lpdA (KD050_16860).
* Acetoacetate + Butanoyl-CoA => Acetoacetyl-CoA. Butanoyl-CoA + Acetoacetate <=> Butanoic acid + Acetoacetyl-CoA (R01365, EC 2.8.3.9). Catalysed by acetate CoA/acetoacetate CoA-transferase beta subunit: KD050_07550.
* D-Lysine <=> 6-Amino-2-oxohexanoate. D-Lysine + 2-Oxo acid <=> 6-Amino-2-oxohexanoate + D-Amino acid (R02851, EC 2.6.1.21). Catalysed by D-alanine transaminase: dat (KD050_03755).
